Folate Metabolism in an organism or community that the file does not name
Subsystem of NT5045 (franciscozorrilla/melanie_screen_GEMs), a genome-scale metabolic model of an organism or community that the file does not name. It holds 15 reactions and 5 genes.
The model file names no subsystems; reactions are grouped by the subsystem or pathway that their identifiers have in BiGG, VMH, KEGG or MetaCyc, so a group may be only a fragment of its pathway.

reaction | equation | compartment | EC | gene rule | PMID
FTHFLi: Formate-tetrahydrofolate ligase | ATP + Formate + 5,6,7,8-Tetrahydrofolate -> 10-Formyltetrahydrofolate + ADP + Phosphate | cytosol | 6.3.4.3 | NZ_NNSR01000026_1_74 | -
MTHFC: Methenyltetrahydrofolate cyclohydrolase | H2O + 5,10-Methenyltetrahydrofolate <-> 10-Formyltetrahydrofolate + H+ | cytosol | 3.5.4.9 | NZ_NNSR01000026_1_74 or NZ_NNSR01000063_1_114 | -
GCALDD: Glycolaldehyde dehydrogenase | Glycolaldehyde + H2O + NAD+ -> Glycolate + 2 H+ + NADH | cytosol | 1.2.1.21 | - | -
GLYCL: Glycine Cleavage System | Glycine + NAD+ + 5,6,7,8-Tetrahydrofolate -> CO2 + 5,10-Methylenetetrahydrofolate + NADH + Ammonium | cytosol | 2.1.2.10 | - | -
MTHFD: Methylenetetrahydrofolate dehydrogenase (NADP) | 5,10-Methylenetetrahydrofolate + NADP+ <-> 5,10-Methenyltetrahydrofolate + NADPH | cytosol | 1.5.1.5 | NZ_NNSR01000063_1_114 | -
THFAT: Tetrahydrofolate aminomethyltransferase | H2O + 5,10-Methenyltetrahydrofolate -> 5-Formyltetrahydrofolate + H+ | cytosol | 2.1.2.10 | NZ_NNSR01000073_1_74 | -
FTHFCL: 5 formethyltetrahydrofolate cyclo ligase | 5-Formyltetrahydrofolate + ATP -> ADP + 5,10-Methenyltetrahydrofolate + Phosphate | cytosol | 6.3.3.2 | NZ_NNSR01000040_1_10 | -
MTHFD2i: Methylenetetrahydrofolate dehydrogenase  NAD | 5,10-Methylenetetrahydrofolate + NAD+ -> 5,10-Methenyltetrahydrofolate + NADH | cytosol | 1.5.1.15 | NZ_NNSR01000063_1_114 | -
MTHFR2: 5,10-methylenetetrahydrofolate reductase (NADH) | 2 H+ + 5,10-Methylenetetrahydrofolate + NADH -> 5-Methyltetrahydrofolate + NAD+ | cytosol | 1.5.1.20 | NZ_NNSR01000073_1_25 | -
MTHFR2_1: 5,10-methylenetetrahydrofolate reductase (NADH) | H+ + 5,10-Methylenetetrahydrofolate + NADH -> 5-Methyltetrahydrofolate + NAD+ | cytosol | 1.5.1.20 | NZ_NNSR01000073_1_25 | -
MTHFR3: 5 10 methylenetetrahydrofolatereductase  NADPH | 2 H+ + 5,10-Methylenetetrahydrofolate + NADPH -> 5-Methyltetrahydrofolate + NADP+ | cytosol | 1.5.1.20 | NZ_NNSR01000073_1_25 | -
HPPK: 2-amino-4-hydroxy-6-hydroxymethyldihydropteridine diphosphokinase | ATP + 2 Amino 4 hydroxy 6 hydroxymethyl 7 8 dihydropteridine -> AMP + H+ + 2 Amino 4 hydroxy 6 hydroxymethyl 7 8 dihydropteridine diphosphate C7H8N5O8P2 | cytosol | - | - | -
FOLD3: Dihydropteroate synthase | 4-Aminobenzoate + 2 Amino 4 hydroxy 6 hydroxymethyl 7 8 dihydropteridine diphosphate C7H8N5O8P2 -> Dihydropteroate + Diphosphate | cytosol | 2.5.1.15 | - | -
DHFOR2: Dihydrofolate reductase | 7,8-Dihydrofolate + NADP+ <-> NADPH + Folate | cytosol | - | - | -
FOLR2: Folate reductase | NADPH + Folate -> 7,8-Dihydrofolate + NADP+ | cytosol | 1.5.1.3 | - | -